1262919.0 (lanl/friendlyNets): Glyoxylate and dicarboxylate metabolism
Organism: Prevotella sp. CAG:1092
3 reactions and 3 genes.
The model file names no subsystems; reactions are grouped by the subsystem or pathway that their identifiers have in BiGG, VMH, KEGG or MetaCyc, so a group may be only a fragment of its pathway.

reaction | equation | compartment | EC | gene rule | PMID
rxn00328_c0: 4-hydroxy-2-oxoglutarate glyoxylate-lyase (pyruvate-forming) | 4-Hydroxy-2-oxoglutarate ⇌ Glyoxalate + Pyruvate | cytosol | 4.1.3.16, 4.1.3.42 | CCZ12876.1 and CCZ12876.1 | -
rxn00691_c0: 10-Formyltetrahydrofolate amidohydrolase | H2O + 10-Formyltetrahydrofolate → Formate + H+ + Tetrahydrofolate | cytosol | 3.5.1.10 | CCZ12942.1 | -
rxn00980_c0: 2-Phosphoglycolate phosphohydrolase | 2-Phosphoglycolate + H2O → Glycolate + Phosphate | cytosol | 3.1.3.18 | CCZ12381.1 | -

Genes: CCZ12876.1, CCZ12942.1, CCZ12381.1